One subsystem of 1563.0 (lanl/friendlyNets), a genome-scale metabolic model of Desulfosporosinus orientis: 5 reactions and 8 genes.
The model file names no subsystems; reactions are grouped by the subsystem or pathway that their identifiers have in BiGG, VMH, KEGG or MetaCyc, so a group may be only a fragment of its pathway.

1. Coenzyme B:coenzyme M:methanophenazine oxidoreductase, EC 1.8.98.1
   CoM-S-S-CoB + Dihydromethanophenazine + H+ => CoM + HTP + Methanophenazine  (cytosol)
   Genes: AET69856.1 or AET68991.1 or AET68988.1 or AET69857.1

2. S-(hydroxymethyl)glutathione synthase, EC 4.4.1.22
   GSH + Formaldehyde <=> S-(Hydroxymethyl)glutathione  (cytosol)

3. ATP:D-fructose-6-phosphate 1-phosphotransferase, EC 2.7.1.11
   D-fructose-6-phosphate + ATP => D-fructose-1,6-bisphosphate + ADP + H+  (cytosol)
   Genes: AET68855.1 or AET66420.1

4. D-Fructose-1,6-bisphosphate 1-phosphohydrolase, EC 3.1.3.11
   H2O + D-fructose-1,6-bisphosphate => Phosphate + D-fructose-6-phosphate  (cytosol)
   Genes: AET70915.1

5. D-fructose-1,6-bisphosphate D-glyceraldehyde-3-phosphate-lyase (glycerone-phosphate-forming), EC 4.1.2.13
   D-fructose-1,6-bisphosphate <=> Glycerone-phosphate + Glyceraldehyde3-phosphate  (cytosol)
   Genes: AET70917.1

Genes: AET68855.1, AET66420.1, AET70915.1, AET70917.1, AET69856.1, AET68991.1, AET68988.1, AET69857.1

Subsystem: Methane metabolism